blankName (saracardoso/Metabolic_Models): Protein modification
Organism: Homo sapiens
8 reactions and 205 genes.

1. MAR07624, EC 3.2.2.19
   [protein]-omega-N-(ADP-D-ribosyl)-L-arginine + H2O => [protein]-L-arginine + ADP-ribose  (cytosol)
   Genes: ADPRH
   KEGG R07626; MetaNetX MNXR111228

2. MAR07622, EC 3.5.3.15
   [protein]-L-arginine + H2O => [protein]-L-citrulline + NH4+  (cytosol)
   Genes: PADI2 or PADI3 or PADI1 or PADI4 or PADI6
   KEGG R02621; MetaNetX MNXR107622

3. MAR09735
   [protein]-L-citrulline + H2O => [protein] + citrulline  (cytosol)

4. MAR07282
   [protein] + asparagine => [protein]-L-asparagine + H2O  (cytosol)

5. MAR07621
   [protein] + arginine => [protein]-L-arginine + H2O  (cytosol)

6. MAR07626, EC 3.2.2.19
   H2O + N(omega)-(ADP-D-ribosyl)-L-arginine => ADP-ribose + arginine  (cytosol)
   Genes: ADPRH
   KEGG R01886; MetaNetX MNXR107218

7. MAR07617, EC 2.7.10.1, 2.7.10.2, 2.7.12.1, 2.7.12.2
   [protein]-L-tyrosine + ATP => [protein]-tyrosine-phosphate + ADP + H+  (cytosol)
   Genes: (ERBB2 and EGFR) or (MAP2K2 and MAP2K1) or (PTK2B and EPHA1 and LCK) or (FLT4 and KDR) or FGR or MATK or DYRK4 or BTK or FYN or CLK1 or INSRR or MUSK or MAP2K3 or EPHA3 or ROS1 or STYK1 or TNK2 or LTK or ERBB3 or MAP2K4 or TIE1 or FGFR2 or FGFR3 or TESK2 or EPHA8 or TXK or MAP2K7 or FGFR1 or EPHA6 or TYRO3 or JAK2 or ABL1 or PTK6 or HCK or BMX or FLT1 or CSK or DYRK1B or TYK2 or JAK3 or MET or EPHB6 or TESK1 or MAP2K6 or FRK or PTK7 or TTK or CLK4 or ITK or PDGFRB or ZAP70 or EPHA4 or TEK or FLT3 or SRMS or DYRK2 or EPHB2 or PDGFRA or EPHA7 or TEC or BLK or MAP2K5 or IGF1R or NTRK3 or LMTK3 or EPHA2 or ABL2 or DYRK3 or EPHA5 or NTRK2 or FER or MERTK or EPHB1 or KIT or DYRK1A or FGFR4 or JAK1 or DDR2 or RYK or MST1R or LMTK2 or SYK or RET or AXL or SPRYD3 or PBK or ROR2 or PTK2 or ALK or INSR or PEAK1 or TNK1 or YES1 or CLK2 or ERBB4 or CLK3 or FES or CSF1R or EPHB3 or EPHA10 or ROR1 or EPHB4 or SRC or NTRK1 or DDR1 or INSL3 or LYN or PRAG1
   KEGG R02584; MetaNetX MNXR107595

8. MAR07618, EC 3.1.3.48
   [protein]-tyrosine-phosphate + H2O => [protein]-L-tyrosine + Pi  (cytosol)
   Genes: PTPRN or PTPRU or EYA2 or PTPN3 or PTPN21 or PTPN18 or PTPN23 or CDC14A or DUSP13B or PTPRH or PTPRC or CDC14B or DUSP12 or SSH1 or PTPN4 or MTMR3 or CDKN3 or CDC25B or EYA1 or PTPRS or PTPRZ1 or DUSP3 or PTPMT1 or PTPN5 or DUSP16 or PTPN6 or PTP4A1 or EYA4 or EPM2A or DUSP22 or DNAJC6 or DUSP1 or DUSP4 or PTPRB or PTPN12 or STYXL1 or DUSP9 or PTPRE or PTPRA or DUSP26 or PTPN22 or DUSP5 or DUSP6 or SSH2 or PTPRF or DUSP10 or ACP1 or PTPN7 or DUSP11 or PTPRG or PTPRJ or DUSP15 or PTPRO or PTPN14 or PTPRK or PTPRR or PTPRD or PTPRN2 or DUSP2 or PTPDC1 or EYA3 or CDC25C or DUSP23 or DUSP19 or PTPN13 or CDC25A or DUSP7 or DUSP18 or PTPN9 or FRMPD2 or SSH3 or PTPRM or PTPN2 or PTPN11 or PTP4A2 or PTP4A3 or DUSP8 or DUSP28 or DUSP29 or DUSP21 or PTPRT or PTPN1 or STYXL2 or CHMP4A or TPTE or DUSP14
   KEGG R02585; MetaNetX MNXR107596

Genes: ERBB2, EGFR, MAP2K2, MAP2K1, PTK2B, EPHA1, LCK, FLT4, KDR, FGR, MATK, DYRK4, BTK, FYN, CLK1, INSRR, MUSK, MAP2K3, EPHA3, ROS1, STYK1, TNK2, LTK, ERBB3, MAP2K4, TIE1, FGFR2, FGFR3, TESK2, EPHA8, TXK, MAP2K7, FGFR1, EPHA6, TYRO3, JAK2, ABL1, PTK6, HCK, BMX, FLT1, CSK, DYRK1B, TYK2, JAK3, MET, EPHB6, TESK1, MAP2K6, FRK, PTK7, TTK, CLK4, ITK, PDGFRB, ZAP70, EPHA4, TEK, FLT3, SRMS, DYRK2, EPHB2, PDGFRA, EPHA7, TEC, BLK, MAP2K5, IGF1R, NTRK3, LMTK3, EPHA2, ABL2, DYRK3, EPHA5, NTRK2, FER, MERTK, EPHB1, KIT, DYRK1A, FGFR4, JAK1, DDR2, RYK, MST1R, LMTK2, SYK, RET, AXL, SPRYD3, PBK, ROR2, PTK2, ALK, INSR, PEAK1, TNK1, YES1, CLK2, ERBB4, CLK3, FES, CSF1R, EPHB3, EPHA10, ROR1, EPHB4, SRC, NTRK1, DDR1, INSL3, LYN, PRAG1, PTPRN, PTPRU, EYA2, PTPN3, PTPN21, PTPN18, PTPN23, CDC14A, DUSP13B, PTPRH, PTPRC, CDC14B, DUSP12, SSH1, PTPN4, MTMR3, CDKN3, CDC25B, EYA1, PTPRS, PTPRZ1, DUSP3, PTPMT1, PTPN5, DUSP16, PTPN6, PTP4A1, EYA4, EPM2A, DUSP22, DNAJC6, DUSP1, DUSP4, PTPRB, PTPN12, STYXL1, DUSP9, PTPRE, PTPRA, DUSP26, PTPN22, DUSP5, DUSP6, SSH2, PTPRF, DUSP10, ACP1, PTPN7, DUSP11, PTPRG, PTPRJ, DUSP15, PTPRO, PTPN14, PTPRK, PTPRR, PTPRD, PTPRN2, DUSP2, PTPDC1, EYA3, CDC25C, DUSP23, DUSP19, PTPN13, CDC25A, DUSP7, DUSP18, PTPN9, FRMPD2, SSH3, PTPRM, PTPN2, PTPN11, PTP4A2, PTP4A3, DUSP8, DUSP28, DUSP29, DUSP21, PTPRT, PTPN1, STYXL2, CHMP4A, TPTE, DUSP14, PADI2, PADI3, PADI1, PADI4, PADI6, ADPRH